# Phosphatidylcholine Biosynthesis PC(18:1(11Z)/18:3(9Z,12Z,15Z)) (SMP0014400, PW015271)

Organism: Homo sapiens
Category: Metabolite Pathway / Metabolic

## Summary
Phosphatidylcholines (PC) are a class of phospholipids that incorporate a phosphocholine headgroup into a diacylglycerol backbone. They are the most abundant phospholipid in eukaryotic cell membranes and has both structural and signalling roles. In eukaryotes, there exist two phosphatidylcholine biosynthesis pathways: the Kennedy pathway and the methylation pathway. The Kennedy pathway begins with the direct phosphorylation of free choline into phosphocholine followed by conversion into CDP-choline and subsequently phosphatidylcholine. It is the major synthesis route in animals. The methylation pathway involves the 3 successive methylations of phosphatidylethanolamine to form phosphatidylcholine. The first reaction of the Kennedy pathway involves the cytosol-localized enzyme choline/ethanolamine kinase catalyzing the conversion of choline into phosphocholine. Second, choline-phosphate cytidylyltransferase, localized to the endoplasmic reticulum membrane, catalyzes the conversion of phosphocholine to CDP-choline. Last, choline/ethanolaminephosphotransferase catalyzes phosphatidylcholine biosynthesis from CDP-choline. It requires either magnesium or manganese ions as cofactors. A parallel Kennedy pathway forms phosphatidylethanolamine from ethanolamine - the only difference being a different enzyme, ethanolamine-phosphate cytidylyltransferase, catalyzing the second step. Phosphatidylethanolamine is also synthesized from phosphatidylserine in the mitochondrial membrane by phosphatidylserine decarboxylase. Phosphatidylethanolamine funnels into the methylation pathway in which phosphatidylethanolamine N-methyltransferase (PEMT) then catalyzes three sequential N-methylation steps to convert phosphatidylethanolamine to phosphatidylcholine. PEMT uses S-adenosyl-L-methionine as a methyl donor.

## Proteins
Phosphatidylethanolamine N-methyltransferase (PEMT, Q9UBM1); Phosphatidylserine decarboxylase proenzyme (PISD, Q9UG56); Ethanolamine-phosphate cytidylyltransferase (PCYT2, Q99447); Choline/ethanolaminephosphotransferase 1 (CEPT1, Q9Y6K0); Choline kinase alpha (CHKA, P35790); Choline-phosphate cytidylyltransferase A (PCYT1A, P49585)

## Metabolites
Adenosine diphosphate; Adenosine triphosphate; CDP-Choline; CDP-Ethanolamine; Carbon dioxide; Choline; Cytidine monophosphate; Cytidine triphosphate; DG(18:1(11Z)/18:3(9Z,12Z,15Z)/0:0); Ethanolamine; Hydrogen Ion; O-Phosphoethanolamine; PC(18:1(11Z)/18:3(9Z,12Z,15Z)); PE(18:1(11Z)/18:3(9Z,12Z,15Z)); PE-NMe(18:1(11Z)/18:3(9Z,12Z,15Z)); PE-NMe2(18:1(11Z)/18:3(9Z,12Z,15Z)); PS(18:1(11Z)/18:3(9Z,12Z,15Z)); Phosphorylcholine; Pyrophosphate; S-Adenosylhomocysteine; S-Adenosylmethionine

## Reactions
1. Ethanolamine + Adenosine triphosphate => Adenosine diphosphate + Hydrogen Ion + O-Phosphoethanolamine; catalyst: Choline kinase alpha (CHKA); EC 2.7.1.82
2. Cytidine triphosphate + O-Phosphoethanolamine => CDP-Ethanolamine + Pyrophosphate; catalyst: Ethanolamine-phosphate cytidylyltransferase (PCYT2); EC 2.7.7.14
3. CDP-Ethanolamine + DG(18:1(11Z)/18:3(9Z,12Z,15Z)/0:0) => Cytidine monophosphate + PE(18:1(11Z)/18:3(9Z,12Z,15Z)); catalyst: Choline/ethanolaminephosphotransferase 1 (CEPT1)
4. PE(18:1(11Z)/18:3(9Z,12Z,15Z)) + S-Adenosylmethionine => S-Adenosylhomocysteine + PE-NMe(18:1(11Z)/18:3(9Z,12Z,15Z)); catalyst: Phosphatidylethanolamine N-methyltransferase (PEMT)
5. PE-NMe(18:1(11Z)/18:3(9Z,12Z,15Z)) + S-Adenosylmethionine => S-Adenosylhomocysteine + PE-NMe2(18:1(11Z)/18:3(9Z,12Z,15Z)); catalyst: Phosphatidylethanolamine N-methyltransferase (PEMT); EC 2.1.1.71
6. PE-NMe2(18:1(11Z)/18:3(9Z,12Z,15Z)) + S-Adenosylmethionine => S-Adenosylhomocysteine + PC(18:1(11Z)/18:3(9Z,12Z,15Z)); catalyst: Phosphatidylethanolamine N-methyltransferase (PEMT); EC 2.1.1.71
7. Choline + Adenosine triphosphate => Adenosine diphosphate + Phosphorylcholine; catalyst: Choline kinase alpha (CHKA)
8. Cytidine triphosphate + Phosphorylcholine => CDP-Choline + Pyrophosphate; catalyst: Choline-phosphate cytidylyltransferase A (PCYT1A); EC 2.7.7.15
9. DG(18:1(11Z)/18:3(9Z,12Z,15Z)/0:0) + CDP-Choline => Cytidine monophosphate + Hydrogen Ion + PC(18:1(11Z)/18:3(9Z,12Z,15Z)); catalyst: Choline/ethanolaminephosphotransferase 1 (CEPT1)
10. PS(18:1(11Z)/18:3(9Z,12Z,15Z)) => PE(18:1(11Z)/18:3(9Z,12Z,15Z)) + Carbon dioxide; catalyst: Phosphatidylserine decarboxylase proenzyme (PISD)

## References
PMID 19915674, PMID 22791820, PMID 10893425, PMID 24387990, PMID 24387991, PMID 7918629, PMID 9083101, PMID 14702039